AGORA2 Escherichia coli NCCP15658: Pyrimidine catabolism
Organism: Escherichia coli NCCP15658
16 reactions and 18 genes.

1. ATP:2-deoxy-5-hydroxymethylcytidine-5-diphosphate phosphotransferase (2DOHMC5DPT)
   2-Deoxy-5-hydroxymethylcytidine-5-diphosphate + ATP ⇌ 2-Deoxy-5-hydroxymethylcytidine-5-triphosphate + ADP  (cytosol)
   Genes: WP_000963837.1

2. Cytosine Deaminase (CSND), EC 3.5.4.1
   cytosine + H2O + H+ → Ammonium + uracil  (cytosol)
   Genes: WP_001301830.1 or WAI_RS0101940

3. Pyrimidine-Nucleoside Phosphorylase (Uracil) (PYNP2r), EC 2.4.2.2, 2.4.2.3
   phosphate + Uridine ⇌ alpha-D-Ribose 1-phosphate + uracil  (cytosol)
   Genes: WP_000045180.1 or WAI_RS0123620

4. dCTP aminohydrolase (dUMP-forming) (DCTPAH)
   dCTP + 2 H2O → dUMP + Ammonium + Diphosphate  (cytosol)
   Genes: WAI_RS0114610 or WP_000553550.1

5. 5-Nucleotidase (dUMP) (NTD1), EC 3.1.3.5, 3.1.3.89
   dUMP + H2O → Deoxyuridine + phosphate  (cytosol)
   Genes: WAI_RS0102670 or WAI_RS0117625

6. Dihydropyrimidinase (5, 6-Dihydrouracil) (DHPM1), EC 3.5.2.2
   5,6-dihydrouracil + H2O → N-carbamoyl-beta-alaninate + H+  (cytosol)
   Genes: WAI_RS0125475

7. Dihydropyrimidinase (Dihydrothymine) (DHPM2), EC 3.5.2.2
   5,6-dihydrothymine + H2O → 3-Ureidoisobutyrate + H+  (cytosol)
   Genes: WAI_RS0125475

8. DUTP Diphosphatase (DUTPDP), EC 3.6.1.-, 3.6.1.23, 3.6.1.9
   dUTP + H2O → dUMP + H+ + Diphosphate  (cytosol)
   Genes: (WP_000976070.1 or WAI_RS0122310) or (WP_001281927.1 or WAI_RS0119315 or WP_001301859.1)

9. 5-Methylcytosine aminohydrolase (MCSNAH1r), EC 3.5.4.1
   5-Methylcytosine + H2O + H+ → Ammonium + Thymine  (cytosol)
   Genes: WAI_RS0101940 or WP_001301830.1

10. Thymidine Phosphorylase (TMDPP), EC 2.4.2.2, 2.4.2.4
   phosphate + Thymidine ⇌ 2-Deoxy-D-ribose 1-phosphate + Thymine  (cytosol)
   Genes: WAI_RS0126535 or WP_000477811.1

11. 5-Nucleotidase (UMP) (NTD2), EC 3.1.3.5
   H2O + UMP → phosphate + Uridine  (cytosol)
   Genes: WAI_RS0102670

12. 5-Nucleotidase (dCMP) (NTD3), EC 3.1.3.5, 3.1.3.89
   dCMP + H2O → Deoxycytidine + phosphate  (cytosol)
   Genes: WAI_RS0102670

13. Deoxycytidine Deaminase (DCYTD), EC 3.5.4.5
   Deoxycytidine + H2O + H+ → Deoxyuridine + Ammonium  (cytosol)
   Genes: (WP_000553550.1 or WAI_RS0114610) or WAI_RS0102945

14. 5-Nucleotidase (CMP) (NTD4), EC 3.1.3.5, 3.1.3.91
   CMP + H2O → Cytidine + phosphate  (cytosol)
   Genes: WAI_RS0102670

15. Cytidine Deaminase (CYTD), EC 3.5.4.5
   Cytidine + H2O + H+ → Ammonium + Uridine  (cytosol)
   Genes: (WAI_RS0114610 or WP_000553550.1) or WAI_RS0102945

16. 5-Nucleotidase (dTMP) (NTD5), EC 3.1.3.35, 3.1.3.5, 3.1.3.89
   dTMP + H2O → phosphate + Thymidine  (cytosol)
   Genes: WAI_RS0102670

Genes: WP_000963837.1, WP_001301830.1, WAI_RS0101940, WAI_RS0114610, WP_000553550.1, WAI_RS0102945, WAI_RS0125475, WP_000976070.1, WAI_RS0122310, WP_001281927.1, WAI_RS0119315, WP_001301859.1, WAI_RS0102670, WAI_RS0117625, WP_000045180.1, WAI_RS0123620, WAI_RS0126535, WP_000477811.1